One subsystem of ecModel_batch (SysBioChalmers/EnzymeConstrained_humanModels), a genome-scale metabolic model of Homo sapiens: 21240 reactions and 2308 genes (part 83 of 103).
The model file names no subsystems; reactions are grouped by the subsystem or pathway that their identifiers have in BiGG, VMH, KEGG or MetaCyc, so a group may be only a fragment of its pathway.

reaction | equation | compartment | EC | gene rule | PMID
(reversible) (No1) | 6.56685e-06 prot_P35228 [extracellular] + pmet_HMR_4190_REV [cytosol] => arginine [cytosol] + H+ [cytosol] + NADPH [cytosol] + O2 [cytosol] | several | - | NOS2 | -
(reversible) (No2) | 6.56685e-06 prot_P29475 [extracellular] + pmet_HMR_4190_REV [cytosol] => arginine [cytosol] + H+ [cytosol] + NADPH [cytosol] + O2 [cytosol] | several | - | NOS1 | -
(reversible) (No3) | 6.56685e-06 prot_P29474 [extracellular] + pmet_HMR_4190_REV [cytosol] => arginine [cytosol] + H+ [cytosol] + NADPH [cytosol] + O2 [cytosol] | several | - | NOS3 | -
(reversible) (No1) | 5.55556e-05 prot_P21673 [extracellular] + pmet_HMR_6929_REV [cytosol] => CoA [cytosol] + N1-acetylspermine [cytosol] | several | - | SAT1 | -
(reversible) (No2) | 5.55556e-05 prot_Q96F10 [extracellular] + pmet_HMR_6929_REV [cytosol] => CoA [cytosol] + N1-acetylspermine [cytosol] | several | - | SAT2 | -
(reversible) (No1) | 5.55556e-05 prot_P21673 [extracellular] + pmet_HMR_6930_REV [peroxisome] => CoA [peroxisome] + N1-acetylspermine [peroxisome] | several | - | SAT1 | -
(reversible) (No2) | 5.55556e-05 prot_Q96F10 [extracellular] + pmet_HMR_6930_REV [peroxisome] => CoA [peroxisome] + N1-acetylspermine [peroxisome] | several | - | SAT2 | -
(reversible) (No1) | 3.19285e-05 prot_P21673 [extracellular] + pmet_HMR_6938_REV [cytosol] => CoA [cytosol] + N1-acetylspermidine [cytosol] | several | - | SAT1 | -
(reversible) (No2) | 3.19285e-05 prot_Q96F10 [extracellular] + pmet_HMR_6938_REV [cytosol] => CoA [cytosol] + N1-acetylspermidine [cytosol] | several | - | SAT2 | -
(reversible) (No1) | 3.19285e-05 prot_P21673 [extracellular] + pmet_HMR_6939_REV [peroxisome] => CoA [peroxisome] + N1-acetylspermidine [peroxisome] | several | - | SAT1 | -
(reversible) (No2) | 3.19285e-05 prot_Q96F10 [extracellular] + pmet_HMR_6939_REV [peroxisome] => CoA [peroxisome] + N1-acetylspermidine [peroxisome] | several | - | SAT2 | -
(reversible) (No1) | 6.66134e-07 prot_P06732 [extracellular] + pmet_HMR_8427_REV [mitochondria] => ADP [mitochondria] + creatine-phosphate [mitochondria] + 2 H+ [mitochondria] | several | - | CKM | -
(reversible) (No2) | 6.66134e-07 prot_P17540 [extracellular] + pmet_HMR_8427_REV [mitochondria] => ADP [mitochondria] + creatine-phosphate [mitochondria] + 2 H+ [mitochondria] | several | - | CKMT2 | -
(reversible) (No3) | 6.66134e-07 prot_P12277 [extracellular] + pmet_HMR_8427_REV [mitochondria] => ADP [mitochondria] + creatine-phosphate [mitochondria] + 2 H+ [mitochondria] | several | - | CKB | -
(reversible) (No4) | 6.66134e-07 prot_P12532 [extracellular] + pmet_HMR_8427_REV [mitochondria] => ADP [mitochondria] + creatine-phosphate [mitochondria] + 2 H+ [mitochondria] | several | - | CKMT1A | -
(reversible) (No1) | 8.68056e-05 prot_Q8WU03 [extracellular] + pmet_HMR_3750_REV [mitochondria] => CoA [mitochondria] + isobutyrylglycine [mitochondria] | several | - | GLYATL2 | -
(reversible) (No2) | 8.68056e-05 prot_Q969I3 [extracellular] + pmet_HMR_3750_REV [mitochondria] => CoA [mitochondria] + isobutyrylglycine [mitochondria] | several | - | GLYATL1 | -
(reversible) (No1) | 8.68056e-05 prot_Q8WU03 [extracellular] + pmet_HMR_3771_REV [mitochondria] => CoA [mitochondria] + isovalerylglycine [mitochondria] | several | - | GLYATL2 | -
(reversible) (No2) | 8.68056e-05 prot_Q969I3 [extracellular] + pmet_HMR_3771_REV [mitochondria] => CoA [mitochondria] + isovalerylglycine [mitochondria] | several | - | GLYATL1 | -
(reversible) (No1) | 8.68056e-05 prot_Q8WU03 [extracellular] + pmet_HMR_3772_REV [mitochondria] => 3-methylcrotonoylglycine [mitochondria] + CoA [mitochondria] | several | - | GLYATL2 | -
(reversible) (No2) | 8.68056e-05 prot_Q969I3 [extracellular] + pmet_HMR_3772_REV [mitochondria] => 3-methylcrotonoylglycine [mitochondria] + CoA [mitochondria] | several | - | GLYATL1 | -
(reversible) (No1) | 2.14114e-05 prot_Q8WU03 [extracellular] + pmet_HMR_3782_REV [mitochondria] => 2-methylbutyryl-CoA [mitochondria] + glycine [mitochondria] | several | - | GLYATL2 | -
(reversible) (No2) | 9.4162e-06 prot_Q969I3 [extracellular] + pmet_HMR_3782_REV [mitochondria] => 2-methylbutyryl-CoA [mitochondria] + glycine [mitochondria] | several | - | GLYATL1 | -
(reversible) (No1) | 3.5251e-08 prot_O43175 [extracellular] + pmet_HMR_3839_REV [cytosol] => 3-phospho-D-glycerate [cytosol] + NAD+ [cytosol] | several | - | PHGDH | -
(reversible) (No2) | 3.5251e-08 prot_Q8NBM4 [extracellular] + pmet_HMR_3839_REV [cytosol] => 3-phospho-D-glycerate [cytosol] + NAD+ [cytosol] | several | - | UBAC2 | -
(reversible) (No1) | 0.000301932 prot_P13196 [extracellular] + pmet_HMR_3939_REV [mitochondria] => 2-amino-3-oxoadipate [mitochondria] + CoA [mitochondria] | several | - | ALAS1 | -
(reversible) (No2) | 0.000301932 prot_P22557 [extracellular] + pmet_HMR_3939_REV [mitochondria] => 2-amino-3-oxoadipate [mitochondria] + CoA [mitochondria] | several | - | ALAS2 | -
(reversible) (No3) | 0.000301932 prot_Q9UBL6 [extracellular] + pmet_HMR_3939_REV [mitochondria] => 2-amino-3-oxoadipate [mitochondria] + CoA [mitochondria] | several | - | CPNE7 | -
(reversible) (No1) | 5.74752e-07 prot_P06732 [extracellular] + pmet_HMR_4584_REV [cytosol] => ATP [cytosol] + creatine [cytosol] | several | - | CKM | -
(reversible) (No2) | 5.74752e-07 prot_P17540 [extracellular] + pmet_HMR_4584_REV [cytosol] => ATP [cytosol] + creatine [cytosol] | several | - | CKMT2 | -
(reversible) (No3) | 5.74752e-07 prot_P12277 [extracellular] + pmet_HMR_4584_REV [cytosol] => ATP [cytosol] + creatine [cytosol] | several | - | CKB | -
(reversible) (No4) | 5.74752e-07 prot_P12532 [extracellular] + pmet_HMR_4584_REV [cytosol] => ATP [cytosol] + creatine [cytosol] | several | - | CKMT1A | -
(reversible) (No1) | 0.000925926 prot_Q8NCN5 [extracellular] + pmet_HMR_4700_REV [cytosol] => formaldehyde [cytosol] + H+ [cytosol] + NADPH [cytosol] + sarcosine [cytosol] | several | - | PDPR | -
(reversible) (No2) | 0.000925926 prot_Q9UI17 [extracellular] + pmet_HMR_4700_REV [cytosol] => formaldehyde [cytosol] + H+ [cytosol] + NADPH [cytosol] + sarcosine [cytosol] | several | - | DMGDH | -
(reversible) (No1) | 3.08985e-07 prot_P09622 [extracellular] + pmet_HMR_6409_REV [mitochondria] => H+ [mitochondria] + lipoamide [mitochondria] + NADH [mitochondria] | several | - | DLD | -
(reversible) (No2) | 3.08985e-07 prot_P23434 [extracellular] + pmet_HMR_6409_REV [mitochondria] => H+ [mitochondria] + lipoamide [mitochondria] + NADH [mitochondria] | several | - | GCSH | -
(reversible) (No3) | 1.32908e-05 prot_P48728 [extracellular] + pmet_HMR_6409_REV [mitochondria] => H+ [mitochondria] + lipoamide [mitochondria] + NADH [mitochondria] | several | - | AMT | -
(reversible) (No4) | 4.56871e-05 prot_P23378 [extracellular] + pmet_HMR_6409_REV [mitochondria] => H+ [mitochondria] + lipoamide [mitochondria] + NADH [mitochondria] | several | - | GLDC | -
(reversible) (No1) | 4.83933e-07 prot_P09622 [extracellular] + pmet_HMR_8437_REV [mitochondria] => H+ [mitochondria] + lipoylprotein [mitochondria] + NADH [mitochondria] | several | - | DLD | -
(reversible) (No2) | 4.83933e-07 prot_P23434 [extracellular] + pmet_HMR_8437_REV [mitochondria] => H+ [mitochondria] + lipoylprotein [mitochondria] + NADH [mitochondria] | several | - | GCSH | -
(reversible) (No3) | 1.32908e-05 prot_P48728 [extracellular] + pmet_HMR_8437_REV [mitochondria] => H+ [mitochondria] + lipoylprotein [mitochondria] + NADH [mitochondria] | several | - | AMT | -
(reversible) (No4) | 4.56871e-05 prot_P23378 [extracellular] + pmet_HMR_8437_REV [mitochondria] => H+ [mitochondria] + lipoylprotein [mitochondria] + NADH [mitochondria] | several | - | GLDC | -
(reversible) (No1) | 1.66135e-07 prot_Q8IXJ6 [extracellular] + pmet_HMR_5336_REV [cytosol] => 2 H+ [cytosol] + H2O [cytosol] + S-[2-carboxy-1-(1H-imidazol-4-yl)ethyl]glutathione [cytosol] | several | - | SIRT2 | -
(reversible) (No2) | 1.66135e-07 prot_Q8N6T7 [extracellular] + pmet_HMR_5336_REV [cytosol] => 2 H+ [cytosol] + H2O [cytosol] + S-[2-carboxy-1-(1H-imidazol-4-yl)ethyl]glutathione [cytosol] | several | - | SIRT6 | -
(reversible) (No3) | 1.66135e-07 prot_Q9NUN7 [extracellular] + pmet_HMR_5336_REV [cytosol] => 2 H+ [cytosol] + H2O [cytosol] + S-[2-carboxy-1-(1H-imidazol-4-yl)ethyl]glutathione [cytosol] | several | - | ACER3 | -
(reversible) (No4) | 1.66135e-07 prot_Q96EB6 [extracellular] + pmet_HMR_5336_REV [cytosol] => 2 H+ [cytosol] + H2O [cytosol] + S-[2-carboxy-1-(1H-imidazol-4-yl)ethyl]glutathione [cytosol] | several | - | SIRT1 | -
(reversible) (No5) | 1.66135e-07 prot_Q9NXA8 [extracellular] + pmet_HMR_5336_REV [cytosol] => 2 H+ [cytosol] + H2O [cytosol] + S-[2-carboxy-1-(1H-imidazol-4-yl)ethyl]glutathione [cytosol] | several | - | SIRT5 | -
(reversible) (No6) | 1.66135e-07 prot_Q9Y530 [extracellular] + pmet_HMR_5336_REV [cytosol] => 2 H+ [cytosol] + H2O [cytosol] + S-[2-carboxy-1-(1H-imidazol-4-yl)ethyl]glutathione [cytosol] | several | - | OARD1 | -
(reversible) (No7) | 9.16758e-05 prot_Q96HD9 [extracellular] + pmet_HMR_5336_REV [cytosol] => 2 H+ [cytosol] + H2O [cytosol] + S-[2-carboxy-1-(1H-imidazol-4-yl)ethyl]glutathione [cytosol] | several | - | ACY3 | -
(reversible) (No8) | 1.66135e-07 prot_Q9BQ69 [extracellular] + pmet_HMR_5336_REV [cytosol] => 2 H+ [cytosol] + H2O [cytosol] + S-[2-carboxy-1-(1H-imidazol-4-yl)ethyl]glutathione [cytosol] | several | - | MACROD1 | -
(reversible) (No9) | 1.66135e-07 prot_Q02083 [extracellular] + pmet_HMR_5336_REV [cytosol] => 2 H+ [cytosol] + H2O [cytosol] + S-[2-carboxy-1-(1H-imidazol-4-yl)ethyl]glutathione [cytosol] | several | - | NAAA | -
(reversible) (No10) | 1.66135e-07 prot_Q9NTG7 [extracellular] + pmet_HMR_5336_REV [cytosol] => 2 H+ [cytosol] + H2O [cytosol] + S-[2-carboxy-1-(1H-imidazol-4-yl)ethyl]glutathione [cytosol] | several | - | SIRT3 | -
(reversible) (No11) | 1.66135e-07 prot_Q96HA8 [extracellular] + pmet_HMR_5336_REV [cytosol] => 2 H+ [cytosol] + H2O [cytosol] + S-[2-carboxy-1-(1H-imidazol-4-yl)ethyl]glutathione [cytosol] | several | - | NTAQ1 | -
(reversible) (No12) | 1.66135e-07 prot_Q96AB6 [extracellular] + pmet_HMR_5336_REV [cytosol] => 2 H+ [cytosol] + H2O [cytosol] + S-[2-carboxy-1-(1H-imidazol-4-yl)ethyl]glutathione [cytosol] | several | - | NTAN1 | -
(reversible) (No13) | 1.66135e-07 prot_A1Z1Q3 [extracellular] + pmet_HMR_5336_REV [cytosol] => 2 H+ [cytosol] + H2O [cytosol] + S-[2-carboxy-1-(1H-imidazol-4-yl)ethyl]glutathione [cytosol] | several | - | MACROD2 | -
(reversible) (No14) | 1.66135e-07 prot_Q9NRC8 [extracellular] + pmet_HMR_5336_REV [cytosol] => 2 H+ [cytosol] + H2O [cytosol] + S-[2-carboxy-1-(1H-imidazol-4-yl)ethyl]glutathione [cytosol] | several | - | SIRT7 | -
(reversible) (No1) | 2.89352e-08 prot_Q12887 [extracellular] + pmet_HMR_5337_REV [cytosol] => GSH [cytosol] + urocanate [cytosol] | several | - | COX10 | -
(reversible) (No2) | 2.89352e-08 prot_Q4LE39 [extracellular] + pmet_HMR_5337_REV [cytosol] => GSH [cytosol] + urocanate [cytosol] | several | - | ARID4B | -
(reversible) (No3) | 2.89352e-08 prot_Q86SQ9 [extracellular] + pmet_HMR_5337_REV [cytosol] => GSH [cytosol] + urocanate [cytosol] | several | - | DHDDS | -
(reversible) (No4) | 2.89352e-08 prot_Q9Y5Z9 [extracellular] + pmet_HMR_5337_REV [cytosol] => GSH [cytosol] + urocanate [cytosol] | several | - | UBIAD1 | -
(reversible) (No5) | 2.89352e-08 prot_Q53H54 [extracellular] + pmet_HMR_5337_REV [cytosol] => GSH [cytosol] + urocanate [cytosol] | several | - | TYW2 | -
(reversible) (No1) | 5.86029e-06 prot_Q8IXJ6 [extracellular] + pmet_HMR_5339_REV [cytosol] => H2O [cytosol] + N-acetyl-S-[2-carboxy-1-(1H-imidazol-4-yl)ethyl]-L-cysteine [cytosol] | several | - | SIRT2 | -
(reversible) (No2) | 5.86029e-06 prot_Q8N6T7 [extracellular] + pmet_HMR_5339_REV [cytosol] => H2O [cytosol] + N-acetyl-S-[2-carboxy-1-(1H-imidazol-4-yl)ethyl]-L-cysteine [cytosol] | several | - | SIRT6 | -
(reversible) (No3) | 5.86029e-06 prot_Q9NUN7 [extracellular] + pmet_HMR_5339_REV [cytosol] => H2O [cytosol] + N-acetyl-S-[2-carboxy-1-(1H-imidazol-4-yl)ethyl]-L-cysteine [cytosol] | several | - | ACER3 | -
(reversible) (No4) | 5.86029e-06 prot_Q96EB6 [extracellular] + pmet_HMR_5339_REV [cytosol] => H2O [cytosol] + N-acetyl-S-[2-carboxy-1-(1H-imidazol-4-yl)ethyl]-L-cysteine [cytosol] | several | - | SIRT1 | -
(reversible) (No5) | 5.86029e-06 prot_Q9NXA8 [extracellular] + pmet_HMR_5339_REV [cytosol] => H2O [cytosol] + N-acetyl-S-[2-carboxy-1-(1H-imidazol-4-yl)ethyl]-L-cysteine [cytosol] | several | - | SIRT5 | -
(reversible) (No6) | 5.86029e-06 prot_Q9Y530 [extracellular] + pmet_HMR_5339_REV [cytosol] => H2O [cytosol] + N-acetyl-S-[2-carboxy-1-(1H-imidazol-4-yl)ethyl]-L-cysteine [cytosol] | several | - | OARD1 | -
(reversible) (No7) | 9.16758e-05 prot_Q96HD9 [extracellular] + pmet_HMR_5339_REV [cytosol] => H2O [cytosol] + N-acetyl-S-[2-carboxy-1-(1H-imidazol-4-yl)ethyl]-L-cysteine [cytosol] | several | - | ACY3 | -
(reversible) (No8) | 5.86029e-06 prot_Q9BQ69 [extracellular] + pmet_HMR_5339_REV [cytosol] => H2O [cytosol] + N-acetyl-S-[2-carboxy-1-(1H-imidazol-4-yl)ethyl]-L-cysteine [cytosol] | several | - | MACROD1 | -
(reversible) (No9) | 5.86029e-06 prot_Q02083 [extracellular] + pmet_HMR_5339_REV [cytosol] => H2O [cytosol] + N-acetyl-S-[2-carboxy-1-(1H-imidazol-4-yl)ethyl]-L-cysteine [cytosol] | several | - | NAAA | -
(reversible) (No10) | 5.86029e-06 prot_Q9NTG7 [extracellular] + pmet_HMR_5339_REV [cytosol] => H2O [cytosol] + N-acetyl-S-[2-carboxy-1-(1H-imidazol-4-yl)ethyl]-L-cysteine [cytosol] | several | - | SIRT3 | -
(reversible) (No11) | 5.86029e-06 prot_Q96HA8 [extracellular] + pmet_HMR_5339_REV [cytosol] => H2O [cytosol] + N-acetyl-S-[2-carboxy-1-(1H-imidazol-4-yl)ethyl]-L-cysteine [cytosol] | several | - | NTAQ1 | -
(reversible) (No12) | 5.86029e-06 prot_Q96AB6 [extracellular] + pmet_HMR_5339_REV [cytosol] => H2O [cytosol] + N-acetyl-S-[2-carboxy-1-(1H-imidazol-4-yl)ethyl]-L-cysteine [cytosol] | several | - | NTAN1 | -
(reversible) (No13) | 5.86029e-06 prot_A1Z1Q3 [extracellular] + pmet_HMR_5339_REV [cytosol] => H2O [cytosol] + N-acetyl-S-[2-carboxy-1-(1H-imidazol-4-yl)ethyl]-L-cysteine [cytosol] | several | - | MACROD2 | -
(reversible) (No14) | 5.86029e-06 prot_Q9NRC8 [extracellular] + pmet_HMR_5339_REV [cytosol] => H2O [cytosol] + N-acetyl-S-[2-carboxy-1-(1H-imidazol-4-yl)ethyl]-L-cysteine [cytosol] | several | - | SIRT7 | -
(reversible) (No1) | 2.01288e-05 prot_Q6UVY6 [extracellular] + pmet_HMR_4740_REV [cytosol] => 1-piperideine-6-carboxylate [cytosol] + H2O [cytosol] | several | - | MOXD1 | -
(reversible) (No2) | 2.29568e-06 prot_P09172 [extracellular] + pmet_HMR_4740_REV [cytosol] => 1-piperideine-6-carboxylate [cytosol] + H2O [cytosol] | several | - | DBH | -
(reversible) (No1) | 7.15922e-06 prot_P43353 [extracellular] + pmet_HMR_4686_REV [cytosol] => H+ [cytosol] + NADPH [cytosol] + phenylacetate [cytosol] | several | - | ALDH3B1 | -
(reversible) (No2) | 7.15922e-06 prot_P30838 [extracellular] + pmet_HMR_4686_REV [cytosol] => H+ [cytosol] + NADPH [cytosol] + phenylacetate [cytosol] | several | - | ALDH3A1 | -
(reversible) (No3) | 7.15922e-06 prot_P48448 [extracellular] + pmet_HMR_4686_REV [cytosol] => H+ [cytosol] + NADPH [cytosol] + phenylacetate [cytosol] | several | - | ALDH3B2 | -
(reversible) (No4) | 7.15922e-06 prot_P47895 [extracellular] + pmet_HMR_4686_REV [cytosol] => H+ [cytosol] + NADPH [cytosol] + phenylacetate [cytosol] | several | - | ALDH1A3 | -
(reversible) (No1) | 7.15922e-06 prot_P43353 [extracellular] + pmet_HMR_4687_REV [mitochondria] => H+ [mitochondria] + NADPH [mitochondria] + phenylacetate [mitochondria] | several | - | ALDH3B1 | -
(reversible) (No2) | 7.15922e-06 prot_P30838 [extracellular] + pmet_HMR_4687_REV [mitochondria] => H+ [mitochondria] + NADPH [mitochondria] + phenylacetate [mitochondria] | several | - | ALDH3A1 | -
(reversible) (No3) | 7.15922e-06 prot_P48448 [extracellular] + pmet_HMR_4687_REV [mitochondria] => H+ [mitochondria] + NADPH [mitochondria] + phenylacetate [mitochondria] | several | - | ALDH3B2 | -
(reversible) (No4) | 7.15922e-06 prot_P47895 [extracellular] + pmet_HMR_4687_REV [mitochondria] => H+ [mitochondria] + NADPH [mitochondria] + phenylacetate [mitochondria] | several | - | ALDH1A3 | -
(reversible) (No1) | 0.00649773 prot_Q8IWW8 [extracellular] + pmet_HMR_8530_REV [cytosol] => formaldehyde [cytosol] + GSH [cytosol] + NAD+ [cytosol] | several | - | ADHFE1 | -
(reversible) (No2) | 3.12813e-05 prot_P28332 [extracellular] + pmet_HMR_8530_REV [cytosol] => formaldehyde [cytosol] + GSH [cytosol] + NAD+ [cytosol] | several | - | ADH6 | -
(reversible) (No3) | 3.12813e-05 prot_P07327 [extracellular] + pmet_HMR_8530_REV [cytosol] => formaldehyde [cytosol] + GSH [cytosol] + NAD+ [cytosol] | several | - | ADH1A | -
(reversible) (No4) | 3.12813e-05 prot_P40394 [extracellular] + pmet_HMR_8530_REV [cytosol] => formaldehyde [cytosol] + GSH [cytosol] + NAD+ [cytosol] | several | - | ADH7 | -
(reversible) (No5) | 3.12813e-05 prot_P00325 [extracellular] + pmet_HMR_8530_REV [cytosol] => formaldehyde [cytosol] + GSH [cytosol] + NAD+ [cytosol] | several | - | ADH1B | -
(reversible) (No6) | 5.44662e-07 prot_P11766 [extracellular] + pmet_HMR_8530_REV [cytosol] => formaldehyde [cytosol] + GSH [cytosol] + NAD+ [cytosol] | several | - | ADH5 | -
(reversible) (No7) | 3.12813e-05 prot_P00326 [extracellular] + pmet_HMR_8530_REV [cytosol] => formaldehyde [cytosol] + GSH [cytosol] + NAD+ [cytosol] | several | - | ADH1C | -
(reversible) (No1) | 6.31313e-07 prot_Q8N5Z0 [extracellular] + pmet_HMR_4222_REV [cytosol] => 4-hydroxy-2-quinolinecarboxylic acid [cytosol] + glutamate [cytosol] + H2O [cytosol] | several | - | AADAT | -
(reversible) (No2) | 6.31313e-07 prot_Q6YP21 [extracellular] + pmet_HMR_4222_REV [cytosol] => 4-hydroxy-2-quinolinecarboxylic acid [cytosol] + glutamate [cytosol] + H2O [cytosol] | several | - | KYAT3 | -
(reversible) (No3) | 6.31313e-07 prot_Q16773 [extracellular] + pmet_HMR_4222_REV [cytosol] => 4-hydroxy-2-quinolinecarboxylic acid [cytosol] + glutamate [cytosol] + H2O [cytosol] | several | - | KYAT1 | -
(reversible) (No1) | 6.31313e-07 prot_Q8N5Z0 [extracellular] + pmet_HMR_4246_REV [cytosol] => 3-hydroxy-L-kynurenine [cytosol] + AKG [cytosol] | several | - | AADAT | -
(reversible) (No2) | 2.24739e-07 prot_Q6YP21 [extracellular] + pmet_HMR_4246_REV [cytosol] => 3-hydroxy-L-kynurenine [cytosol] + AKG [cytosol] | several | - | KYAT3 | -
(reversible) (No3) | 6.31313e-07 prot_Q16773 [extracellular] + pmet_HMR_4246_REV [cytosol] => 3-hydroxy-L-kynurenine [cytosol] + AKG [cytosol] | several | - | KYAT1 | -
(reversible) (No1) | 8.62664e-07 prot_P17174 [extracellular] + pmet_HMR_6725_REV [cytosol] => AKG [cytosol] + phenylalanine [cytosol] | several | - | GOT1 | -
(reversible) (No2) | 2.52525e-06 prot_P00505 [extracellular] + pmet_HMR_6725_REV [cytosol] => AKG [cytosol] + phenylalanine [cytosol] | several | - | GOT2 | -
(reversible) (No3) | 0.000104428 prot_P17735 [extracellular] + pmet_HMR_6725_REV [cytosol] => AKG [cytosol] + phenylalanine [cytosol] | several | - | TAT | -
(reversible) (No1) | 0.000280584 prot_P21964 [extracellular] + pmet_HMR_6755_REV [cytosol] => 3,4-dihydroxymandelate [cytosol] + SAM [cytosol] | several | - | COMT | -
(reversible) (No2) | 0.000280584 prot_Q8WZ04 [extracellular] + pmet_HMR_6755_REV [cytosol] => 3,4-dihydroxymandelate [cytosol] + SAM [cytosol] | several | - | LRRC51 | -
(reversible) (No1) | 0.00649773 prot_Q8IWW8 [extracellular] + pmet_HMR_6756_REV [cytosol] => 3,4-dihydroxymandelaldehyde [cytosol] + H+ [cytosol] + NADH [cytosol] | several | - | ADHFE1 | -
(reversible) (No2) | 0.000387417 prot_P28332 [extracellular] + pmet_HMR_6756_REV [cytosol] => 3,4-dihydroxymandelaldehyde [cytosol] + H+ [cytosol] + NADH [cytosol] | several | - | ADH6 | -
(reversible) (No3) | 0.000387417 prot_P07327 [extracellular] + pmet_HMR_6756_REV [cytosol] => 3,4-dihydroxymandelaldehyde [cytosol] + H+ [cytosol] + NADH [cytosol] | several | - | ADH1A | -
(reversible) (No4) | 0.000387417 prot_P40394 [extracellular] + pmet_HMR_6756_REV [cytosol] => 3,4-dihydroxymandelaldehyde [cytosol] + H+ [cytosol] + NADH [cytosol] | several | - | ADH7 | -
(reversible) (No5) | 0.000387417 prot_P00325 [extracellular] + pmet_HMR_6756_REV [cytosol] => 3,4-dihydroxymandelaldehyde [cytosol] + H+ [cytosol] + NADH [cytosol] | several | - | ADH1B | -
(reversible) (No6) | 1.52877e-07 prot_P11766 [extracellular] + pmet_HMR_6756_REV [cytosol] => 3,4-dihydroxymandelaldehyde [cytosol] + H+ [cytosol] + NADH [cytosol] | several | - | ADH5 | -
(reversible) (No7) | 0.000387417 prot_P00326 [extracellular] + pmet_HMR_6756_REV [cytosol] => 3,4-dihydroxymandelaldehyde [cytosol] + H+ [cytosol] + NADH [cytosol] | several | - | ADH1C | -
(reversible) (No1) | 1.93992e-07 prot_Q6UWM9 [extracellular] + pmet_HMR_6798_REV [cytosol] => 3,5,3-triiodo-L-thyronine-beta-D-glucuronoside [cytosol] + UDP [cytosol] | several | - | UGT2A3 | -
(reversible) (No2) | 1.93992e-07 prot_Q9BY64 [extracellular] + pmet_HMR_6798_REV [cytosol] => 3,5,3-triiodo-L-thyronine-beta-D-glucuronoside [cytosol] + UDP [cytosol] | several | - | UGT2B28 | -
(reversible) (No3) | 1.93992e-07 prot_Q6NUS8 [extracellular] + pmet_HMR_6798_REV [cytosol] => 3,5,3-triiodo-L-thyronine-beta-D-glucuronoside [cytosol] + UDP [cytosol] | several | - | UGT3A1 | -
(reversible) (No4) | 1.93992e-07 prot_Q3SY77 [extracellular] + pmet_HMR_6798_REV [cytosol] => 3,5,3-triiodo-L-thyronine-beta-D-glucuronoside [cytosol] + UDP [cytosol] | several | - | UGT3A2 | -
(reversible) (No5) | 1.93992e-07 prot_P16662 [extracellular] + pmet_HMR_6798_REV [cytosol] => 3,5,3-triiodo-L-thyronine-beta-D-glucuronoside [cytosol] + UDP [cytosol] | several | - | UGT2B7 | -
(reversible) (No6) | 1.93992e-07 prot_P54855 [extracellular] + pmet_HMR_6798_REV [cytosol] => 3,5,3-triiodo-L-thyronine-beta-D-glucuronoside [cytosol] + UDP [cytosol] | several | - | UGT2B15 | -
(reversible) (No7) | 1.93992e-07 prot_O75795 [extracellular] + pmet_HMR_6798_REV [cytosol] => 3,5,3-triiodo-L-thyronine-beta-D-glucuronoside [cytosol] + UDP [cytosol] | several | - | UGT2B17 | -
(reversible) (No8) | 1.93992e-07 prot_O75310 [extracellular] + pmet_HMR_6798_REV [cytosol] => 3,5,3-triiodo-L-thyronine-beta-D-glucuronoside [cytosol] + UDP [cytosol] | several | - | UGT2B11 | -
(reversible) (No1) | 1.93992e-07 prot_Q6UWM9 [extracellular] + pmet_HMR_6800_REV [cytosol] => 3,5,3,5-tetraiodo-L-thyronine-beta-D-glucuronoside [cytosol] + UDP [cytosol] | several | - | UGT2A3 | -
(reversible) (No2) | 1.93992e-07 prot_Q9BY64 [extracellular] + pmet_HMR_6800_REV [cytosol] => 3,5,3,5-tetraiodo-L-thyronine-beta-D-glucuronoside [cytosol] + UDP [cytosol] | several | - | UGT2B28 | -
(reversible) (No3) | 1.93992e-07 prot_Q6NUS8 [extracellular] + pmet_HMR_6800_REV [cytosol] => 3,5,3,5-tetraiodo-L-thyronine-beta-D-glucuronoside [cytosol] + UDP [cytosol] | several | - | UGT3A1 | -
(reversible) (No4) | 1.93992e-07 prot_Q3SY77 [extracellular] + pmet_HMR_6800_REV [cytosol] => 3,5,3,5-tetraiodo-L-thyronine-beta-D-glucuronoside [cytosol] + UDP [cytosol] | several | - | UGT3A2 | -
(reversible) (No5) | 1.93992e-07 prot_P16662 [extracellular] + pmet_HMR_6800_REV [cytosol] => 3,5,3,5-tetraiodo-L-thyronine-beta-D-glucuronoside [cytosol] + UDP [cytosol] | several | - | UGT2B7 | -
(reversible) (No6) | 1.93992e-07 prot_P54855 [extracellular] + pmet_HMR_6800_REV [cytosol] => 3,5,3,5-tetraiodo-L-thyronine-beta-D-glucuronoside [cytosol] + UDP [cytosol] | several | - | UGT2B15 | -
(reversible) (No7) | 1.93992e-07 prot_O75795 [extracellular] + pmet_HMR_6800_REV [cytosol] => 3,5,3,5-tetraiodo-L-thyronine-beta-D-glucuronoside [cytosol] + UDP [cytosol] | several | - | UGT2B17 | -
(reversible) (No8) | 1.93992e-07 prot_O75310 [extracellular] + pmet_HMR_6800_REV [cytosol] => 3,5,3,5-tetraiodo-L-thyronine-beta-D-glucuronoside [cytosol] + UDP [cytosol] | several | - | UGT2B11 | -
(reversible) (No1) | 1.32749e-08 prot_P30041 [extracellular] + pmet_HMR_6808_REV [cytosol] => dopamine [cytosol] + H2O2 [cytosol] | several | - | PRDX6 | -
(reversible) (No2) | 2.04248e-05 prot_P11678 [extracellular] + pmet_HMR_6808_REV [cytosol] => dopamine [cytosol] + H2O2 [cytosol] | several | - | EPX | -
(reversible) (No3) | 2.04248e-05 prot_Q92626 [extracellular] + pmet_HMR_6808_REV [cytosol] => dopamine [cytosol] + H2O2 [cytosol] | several | - | PXDN | -
(reversible) (No4) | 2.04248e-05 prot_P22079 [extracellular] + pmet_HMR_6808_REV [cytosol] => dopamine [cytosol] + H2O2 [cytosol] | several | - | LPO | -
(reversible) (No1) | 2.02758e-07 prot_P10620 [extracellular] + pmet_HMR_6811_REV [cytosol] => 5-S-glutathionyl-dopamine [cytosol] | several | - | MGST1 | -
(reversible) (No2) | 2.02758e-07 prot_Q9H4Y5 [extracellular] + pmet_HMR_6811_REV [cytosol] => 5-S-glutathionyl-dopamine [cytosol] | several | - | GSTO2 | -
(reversible) (No3) | 2.02758e-07 prot_P09211 [extracellular] + pmet_HMR_6811_REV [cytosol] => 5-S-glutathionyl-dopamine [cytosol] | several | - | GSTP1 | -
(reversible) (No4) | 2.02758e-07 prot_Q99735 [extracellular] + pmet_HMR_6811_REV [cytosol] => 5-S-glutathionyl-dopamine [cytosol] | several | - | MGST2 | -
(reversible) (No5) | 2.02758e-07 prot_O43708 [extracellular] + pmet_HMR_6811_REV [cytosol] => 5-S-glutathionyl-dopamine [cytosol] | several | - | GSTZ1 | -
(reversible) (No6) | 2.02758e-07 prot_P0CG30 [extracellular] + pmet_HMR_6811_REV [cytosol] => 5-S-glutathionyl-dopamine [cytosol] | several | - | GSTT2B | -
(reversible) (No7) | 2.02758e-07 prot_P09488 [extracellular] + pmet_HMR_6811_REV [cytosol] => 5-S-glutathionyl-dopamine [cytosol] | several | - | GSTM1 | -
(reversible) (No8) | 2.02758e-07 prot_P46439 [extracellular] + pmet_HMR_6811_REV [cytosol] => 5-S-glutathionyl-dopamine [cytosol] | several | - | GSTM5 | -
(reversible) (No9) | 2.02758e-07 prot_P21266 [extracellular] + pmet_HMR_6811_REV [cytosol] => 5-S-glutathionyl-dopamine [cytosol] | several | - | GSTM3 | -
(reversible) (No10) | 2.02758e-07 prot_O14880 [extracellular] + pmet_HMR_6811_REV [cytosol] => 5-S-glutathionyl-dopamine [cytosol] | several | - | MGST3 | -
(reversible) (No11) | 2.02758e-07 prot_P78417 [extracellular] + pmet_HMR_6811_REV [cytosol] => 5-S-glutathionyl-dopamine [cytosol] | several | - | GSTO1 | -
(reversible) (No12) | 2.02758e-07 prot_O60760 [extracellular] + pmet_HMR_6811_REV [cytosol] => 5-S-glutathionyl-dopamine [cytosol] | several | - | HPGDS | -
(reversible) (No13) | 2.02758e-07 prot_Q03013 [extracellular] + pmet_HMR_6811_REV [cytosol] => 5-S-glutathionyl-dopamine [cytosol] | several | - | GSTM4 | -
(reversible) (No14) | 2.02758e-07 prot_O15217 [extracellular] + pmet_HMR_6811_REV [cytosol] => 5-S-glutathionyl-dopamine [cytosol] | several | - | GSTA4 | -
(reversible) (No15) | 2.02758e-07 prot_Q16772 [extracellular] + pmet_HMR_6811_REV [cytosol] => 5-S-glutathionyl-dopamine [cytosol] | several | - | GSTA3 | -
(reversible) (No16) | 2.02758e-07 prot_Q7RTV2 [extracellular] + pmet_HMR_6811_REV [cytosol] => 5-S-glutathionyl-dopamine [cytosol] | several | - | GSTA5 | -
(reversible) (No17) | 2.02758e-07 prot_Q9Y2Q3 [extracellular] + pmet_HMR_6811_REV [cytosol] => 5-S-glutathionyl-dopamine [cytosol] | several | - | GSTK1 | -
(reversible) (No18) | 2.02758e-07 prot_P28161 [extracellular] + pmet_HMR_6811_REV [cytosol] => 5-S-glutathionyl-dopamine [cytosol] | several | - | GSTM2 | -
(reversible) (No19) | 2.02758e-07 prot_P08263 [extracellular] + pmet_HMR_6811_REV [cytosol] => 5-S-glutathionyl-dopamine [cytosol] | several | - | GSTA1 | -
(reversible) (No20) | 2.02758e-07 prot_P09210 [extracellular] + pmet_HMR_6811_REV [cytosol] => 5-S-glutathionyl-dopamine [cytosol] | several | - | GSTA2 | -
(reversible) (No1) | 8.68056e-07 prot_P05164 [extracellular] + pmet_HMR_6813_REV [cytosol] => dopaminochrome [cytosol] + 2 H+ [cytosol] + H2O [cytosol] | several | - | MPO | -
(reversible) (No2) | 8.02826e-06 prot_P07202 [extracellular] + pmet_HMR_6813_REV [cytosol] => dopaminochrome [cytosol] + 2 H+ [cytosol] + H2O [cytosol] | several | - | TPO | -
(reversible) (No3) | 2.90259e-07 prot_P30041 [extracellular] + pmet_HMR_6813_REV [cytosol] => dopaminochrome [cytosol] + 2 H+ [cytosol] + H2O [cytosol] | several | - | PRDX6 | -
(reversible) (No4) | 4.53145e-05 prot_P11678 [extracellular] + pmet_HMR_6813_REV [cytosol] => dopaminochrome [cytosol] + 2 H+ [cytosol] + H2O [cytosol] | several | - | EPX | -
(reversible) (No5) | 4.53145e-05 prot_P22079 [extracellular] + pmet_HMR_6813_REV [cytosol] => dopaminochrome [cytosol] + 2 H+ [cytosol] + H2O [cytosol] | several | - | LPO | -
(reversible) (No1) | 2.02758e-07 prot_P10620 [extracellular] + pmet_HMR_6815_REV [cytosol] => 5-S-glutathionyl-aminochrome reduced [cytosol] | several | - | MGST1 | -
(reversible) (No2) | 2.02758e-07 prot_Q9H4Y5 [extracellular] + pmet_HMR_6815_REV [cytosol] => 5-S-glutathionyl-aminochrome reduced [cytosol] | several | - | GSTO2 | -
(reversible) (No3) | 2.02758e-07 prot_P09211 [extracellular] + pmet_HMR_6815_REV [cytosol] => 5-S-glutathionyl-aminochrome reduced [cytosol] | several | - | GSTP1 | -
(reversible) (No4) | 2.02758e-07 prot_Q99735 [extracellular] + pmet_HMR_6815_REV [cytosol] => 5-S-glutathionyl-aminochrome reduced [cytosol] | several | - | MGST2 | -
(reversible) (No5) | 2.02758e-07 prot_O43708 [extracellular] + pmet_HMR_6815_REV [cytosol] => 5-S-glutathionyl-aminochrome reduced [cytosol] | several | - | GSTZ1 | -
(reversible) (No6) | 2.02758e-07 prot_P0CG30 [extracellular] + pmet_HMR_6815_REV [cytosol] => 5-S-glutathionyl-aminochrome reduced [cytosol] | several | - | GSTT2B | -
(reversible) (No7) | 2.02758e-07 prot_P09488 [extracellular] + pmet_HMR_6815_REV [cytosol] => 5-S-glutathionyl-aminochrome reduced [cytosol] | several | - | GSTM1 | -
(reversible) (No8) | 2.02758e-07 prot_P46439 [extracellular] + pmet_HMR_6815_REV [cytosol] => 5-S-glutathionyl-aminochrome reduced [cytosol] | several | - | GSTM5 | -
(reversible) (No9) | 2.02758e-07 prot_P21266 [extracellular] + pmet_HMR_6815_REV [cytosol] => 5-S-glutathionyl-aminochrome reduced [cytosol] | several | - | GSTM3 | -
(reversible) (No10) | 2.02758e-07 prot_O14880 [extracellular] + pmet_HMR_6815_REV [cytosol] => 5-S-glutathionyl-aminochrome reduced [cytosol] | several | - | MGST3 | -
(reversible) (No11) | 2.02758e-07 prot_P78417 [extracellular] + pmet_HMR_6815_REV [cytosol] => 5-S-glutathionyl-aminochrome reduced [cytosol] | several | - | GSTO1 | -
(reversible) (No12) | 2.02758e-07 prot_O60760 [extracellular] + pmet_HMR_6815_REV [cytosol] => 5-S-glutathionyl-aminochrome reduced [cytosol] | several | - | HPGDS | -
(reversible) (No13) | 2.02758e-07 prot_Q03013 [extracellular] + pmet_HMR_6815_REV [cytosol] => 5-S-glutathionyl-aminochrome reduced [cytosol] | several | - | GSTM4 | -
(reversible) (No14) | 2.02758e-07 prot_O15217 [extracellular] + pmet_HMR_6815_REV [cytosol] => 5-S-glutathionyl-aminochrome reduced [cytosol] | several | - | GSTA4 | -
(reversible) (No15) | 2.02758e-07 prot_Q16772 [extracellular] + pmet_HMR_6815_REV [cytosol] => 5-S-glutathionyl-aminochrome reduced [cytosol] | several | - | GSTA3 | -
(reversible) (No16) | 2.02758e-07 prot_Q7RTV2 [extracellular] + pmet_HMR_6815_REV [cytosol] => 5-S-glutathionyl-aminochrome reduced [cytosol] | several | - | GSTA5 | -
(reversible) (No17) | 2.02758e-07 prot_Q9Y2Q3 [extracellular] + pmet_HMR_6815_REV [cytosol] => 5-S-glutathionyl-aminochrome reduced [cytosol] | several | - | GSTK1 | -
(reversible) (No18) | 2.02758e-07 prot_P28161 [extracellular] + pmet_HMR_6815_REV [cytosol] => 5-S-glutathionyl-aminochrome reduced [cytosol] | several | - | GSTM2 | -
(reversible) (No19) | 2.02758e-07 prot_P08263 [extracellular] + pmet_HMR_6815_REV [cytosol] => 5-S-glutathionyl-aminochrome reduced [cytosol] | several | - | GSTA1 | -
(reversible) (No20) | 2.02758e-07 prot_P09210 [extracellular] + pmet_HMR_6815_REV [cytosol] => 5-S-glutathionyl-aminochrome reduced [cytosol] | several | - | GSTA2 | -
(reversible) (No1) | 427.35 prot_P55073 [extracellular] + pmet_HMR_6826_REV [cytosol] => 3,3-diiodo-L-thyronine [cytosol] + iodide [cytosol] + NADP+ [cytosol] | several | - | DIO3 | -
(reversible) (No2) | 2.68817 prot_Q92813 [extracellular] + pmet_HMR_6826_REV [cytosol] => 3,3-diiodo-L-thyronine [cytosol] + iodide [cytosol] + NADP+ [cytosol] | several | - | DIO2 | -
(reversible) (No3) | 2.68817 prot_P49895 [extracellular] + pmet_HMR_6826_REV [cytosol] => 3,3-diiodo-L-thyronine [cytosol] + iodide [cytosol] + NADP+ [cytosol] | several | - | DIO1 | -
(reversible) (No1) | 427.35 prot_P55073 [extracellular] + pmet_HMR_6827_REV [endoplasmic reticulum] => 3,3-diiodo-L-thyronine [endoplasmic reticulum] + iodide [endoplasmic reticulum] + NADP+ [endoplasmic reticulum] | several | - | DIO3 | -
(reversible) (No2) | 2.68817 prot_Q92813 [extracellular] + pmet_HMR_6827_REV [endoplasmic reticulum] => 3,3-diiodo-L-thyronine [endoplasmic reticulum] + iodide [endoplasmic reticulum] + NADP+ [endoplasmic reticulum] | several | - | DIO2 | -
(reversible) (No3) | 2.68817 prot_P49895 [extracellular] + pmet_HMR_6827_REV [endoplasmic reticulum] => 3,3-diiodo-L-thyronine [endoplasmic reticulum] + iodide [endoplasmic reticulum] + NADP+ [endoplasmic reticulum] | several | - | DIO1 | -
(reversible) (No1) | 2.68817 prot_Q92813 [extracellular] + pmet_HMR_6834_REV [cytosol] => 3,3-diiodo-L-thyronine [cytosol] + iodide [cytosol] + NADP+ [cytosol] | several | - | DIO2 | -
(reversible) (No2) | 2.68817 prot_P49895 [extracellular] + pmet_HMR_6834_REV [cytosol] => 3,3-diiodo-L-thyronine [cytosol] + iodide [cytosol] + NADP+ [cytosol] | several | - | DIO1 | -
(reversible) (No1) | 2.68817 prot_Q92813 [extracellular] + pmet_HMR_6835_REV [endoplasmic reticulum] => 3,3-diiodo-L-thyronine [endoplasmic reticulum] + iodide [endoplasmic reticulum] + NADP+ [endoplasmic reticulum] | several | - | DIO2 | -
(reversible) (No2) | 2.68817 prot_P49895 [extracellular] + pmet_HMR_6835_REV [endoplasmic reticulum] => 3,3-diiodo-L-thyronine [endoplasmic reticulum] + iodide [endoplasmic reticulum] + NADP+ [endoplasmic reticulum] | several | - | DIO1 | -
(reversible) (No1) | 1.93992e-07 prot_Q6UWM9 [extracellular] + pmet_HMR_6836_REV [cytosol] => 3,3,5-triiodo-L-thyronine-beta-D-glucuronoside [cytosol] + UDP [cytosol] | several | - | UGT2A3 | -
(reversible) (No2) | 1.93992e-07 prot_Q9BY64 [extracellular] + pmet_HMR_6836_REV [cytosol] => 3,3,5-triiodo-L-thyronine-beta-D-glucuronoside [cytosol] + UDP [cytosol] | several | - | UGT2B28 | -
(reversible) (No3) | 1.93992e-07 prot_Q6NUS8 [extracellular] + pmet_HMR_6836_REV [cytosol] => 3,3,5-triiodo-L-thyronine-beta-D-glucuronoside [cytosol] + UDP [cytosol] | several | - | UGT3A1 | -
(reversible) (No4) | 1.93992e-07 prot_Q3SY77 [extracellular] + pmet_HMR_6836_REV [cytosol] => 3,3,5-triiodo-L-thyronine-beta-D-glucuronoside [cytosol] + UDP [cytosol] | several | - | UGT3A2 | -
(reversible) (No5) | 1.93992e-07 prot_P16662 [extracellular] + pmet_HMR_6836_REV [cytosol] => 3,3,5-triiodo-L-thyronine-beta-D-glucuronoside [cytosol] + UDP [cytosol] | several | - | UGT2B7 | -
(reversible) (No6) | 1.93992e-07 prot_P54855 [extracellular] + pmet_HMR_6836_REV [cytosol] => 3,3,5-triiodo-L-thyronine-beta-D-glucuronoside [cytosol] + UDP [cytosol] | several | - | UGT2B15 | -
(reversible) (No7) | 1.93992e-07 prot_O75795 [extracellular] + pmet_HMR_6836_REV [cytosol] => 3,3,5-triiodo-L-thyronine-beta-D-glucuronoside [cytosol] + UDP [cytosol] | several | - | UGT2B17 | -
(reversible) (No8) | 1.93992e-07 prot_O75310 [extracellular] + pmet_HMR_6836_REV [cytosol] => 3,3,5-triiodo-L-thyronine-beta-D-glucuronoside [cytosol] + UDP [cytosol] | several | - | UGT2B11 | -
(reversible) (No1) | 2.68817 prot_Q92813 [extracellular] + pmet_HMR_6841_REV [endoplasmic reticulum] => 3,5-diiodo-L-thyronine [endoplasmic reticulum] + iodide [endoplasmic reticulum] + NADP+ [endoplasmic reticulum] | several | - | DIO2 | -
(reversible) (No2) | 2.68817 prot_P49895 [extracellular] + pmet_HMR_6841_REV [endoplasmic reticulum] => 3,5-diiodo-L-thyronine [endoplasmic reticulum] + iodide [endoplasmic reticulum] + NADP+ [endoplasmic reticulum] | several | - | DIO1 | -
(reversible) (No1) | 1.93992e-07 prot_Q6UWM9 [extracellular] + pmet_HMR_6842_REV [cytosol] => 3,5-diiodo-L-thyronine-beta-D-glucuronoside [cytosol] + UDP [cytosol] | several | - | UGT2A3 | -
(reversible) (No2) | 1.93992e-07 prot_Q9BY64 [extracellular] + pmet_HMR_6842_REV [cytosol] => 3,5-diiodo-L-thyronine-beta-D-glucuronoside [cytosol] + UDP [cytosol] | several | - | UGT2B28 | -
(reversible) (No3) | 1.93992e-07 prot_Q6NUS8 [extracellular] + pmet_HMR_6842_REV [cytosol] => 3,5-diiodo-L-thyronine-beta-D-glucuronoside [cytosol] + UDP [cytosol] | several | - | UGT3A1 | -
(reversible) (No4) | 1.93992e-07 prot_Q3SY77 [extracellular] + pmet_HMR_6842_REV [cytosol] => 3,5-diiodo-L-thyronine-beta-D-glucuronoside [cytosol] + UDP [cytosol] | several | - | UGT3A2 | -
(reversible) (No5) | 1.93992e-07 prot_P16662 [extracellular] + pmet_HMR_6842_REV [cytosol] => 3,5-diiodo-L-thyronine-beta-D-glucuronoside [cytosol] + UDP [cytosol] | several | - | UGT2B7 | -
(reversible) (No6) | 1.93992e-07 prot_P54855 [extracellular] + pmet_HMR_6842_REV [cytosol] => 3,5-diiodo-L-thyronine-beta-D-glucuronoside [cytosol] + UDP [cytosol] | several | - | UGT2B15 | -
(reversible) (No7) | 1.93992e-07 prot_O75795 [extracellular] + pmet_HMR_6842_REV [cytosol] => 3,5-diiodo-L-thyronine-beta-D-glucuronoside [cytosol] + UDP [cytosol] | several | - | UGT2B17 | -
(reversible) (No8) | 1.93992e-07 prot_O75310 [extracellular] + pmet_HMR_6842_REV [cytosol] => 3,5-diiodo-L-thyronine-beta-D-glucuronoside [cytosol] + UDP [cytosol] | several | - | UGT2B11 | -
(reversible) (No1) | 2.68817 prot_Q92813 [extracellular] + pmet_HMR_6849_REV [endoplasmic reticulum] => 3,5-diiodo-L-thyronine [endoplasmic reticulum] + NADPH [endoplasmic reticulum] | several | - | DIO2 | -
(reversible) (No2) | 2.68817 prot_P49895 [extracellular] + pmet_HMR_6849_REV [endoplasmic reticulum] => 3,5-diiodo-L-thyronine [endoplasmic reticulum] + NADPH [endoplasmic reticulum] | several | - | DIO1 | -

Subsystem: Transport